One subsystem of ICLAU Benito-Vaquerizo (cobra) (asuazos/Tesis_DIB), a genome-scale metabolic model of an organism or community that the file does not name: 20 reactions and 18 genes.
The model file names no subsystems; reactions are grouped by the subsystem or pathway that their identifiers have in BiGG, VMH, KEGG or MetaCyc, so a group may be only a fragment of its pathway.

reaction | equation | compartment | EC | gene rule | PMID
Urea-1-carboxylate amidohydrolase | H2O + 3 H+ + Allophanate -> 2 CO2 + 2 NH3 | cytosol_auto | 3.5.1.54 | CAETHG_RS00625 | -
L-Arginine amidinohydrolase | L-Arginine + H2O -> Ornithine + Urea | cytosol_auto | 3.5.3.1 | CAETHG_RS01370 | -
L-Ornithine:2-oxo-acid aminotransferase | 2-Oxoglutarate + Ornithine <-> L-Glutamate + L-Glutamate5-semialdehyde | cytosol_auto | 2.6.1.13 | CAETHG_RS09670 or CAETHG_RS01130 | -
ATP:L-glutamate 5-phosphotransferase | ATP + L-Glutamate + H+ -> ADP + L-Glutamyl 5-phosphate | cytosol_auto | 2.7.2.11 | CAETHG_RS13230 | -
L-Glutamate-5-semialdehyde:NADP+ 5-oxidoreductase (phosphorylationg) | NADP+ + Phosphate + L-Glutamate5-semialdehyde <-> NADPH + L-Glutamyl 5-phosphate | cytosol_auto | 1.2.1.41 | CAETHG_RS13235 | -
Acetyl-CoA:L-glutamate N-acetyltransferase | L-Glutamate + Acetyl-CoA -> CoA + H+ + N-Acetyl-L-glutamate | cytosol_auto | 2.3.1.1 | CAETHG_RS01140 | -
N2-Acetyl-L-ornithine:L-glutamate N-acetyltransferase | L-Glutamate + N-Acetylornithine <-> Ornithine + N-Acetyl-L-glutamate | cytosol_auto | 2.3.1.35 | CAETHG_RS01140 | -
N2-Acetyl-L-ornithine amidohydrolase | H2O + N-Acetylornithine <-> Acetate + Ornithine | cytosol_auto | 3.5.1.14, 3.5.1.16 | CAETHG_RS04740 or CAETHG_RS02125 | -
L-Ornithine carboxy-lyase | H+ + Ornithine -> CO2 + Putrescine | cytosol_auto | 4.1.1.17 | CAETHG_RS06350 | -
Carbamoyl-phosphate:L-ornithine carbamoyltransferase | Ornithine + Carbamoylphosphate <-> Citrulline_e + 2 H+ + Phosphate | cytosol_auto | 2.1.3.3 | CAETHG_RS02810 or CAETHG_RS02140 or CAETHG_RS14860 | -
ATP:N-acetyl-L-glutamate 5-phosphotransferase | ATP + H+ + N-Acetyl-L-glutamate <-> ADP + n-acetylglutamyl-phosphate | cytosol_auto | 2.7.2.8 | CAETHG_RS01135 | -
N-Acetyl-L-glutamate-5-semialdehyde:NADP+ 5-oxidoreductase | NADPH + n-acetylglutamyl-phosphate -> NADP+ + Phosphate + 2-Acetamido-5-oxopentanoate | cytosol_auto | 1.2.1.38 | CAETHG_RS01145 | -
N2-Acetyl-L-ornithine:2-oxoglutarate aminotransferase | 2-Oxoglutarate + N-Acetylornithine <-> L-Glutamate + 2-Acetamido-5-oxopentanoate | cytosol_auto | 2.6.1.11 | CAETHG_RS09670 or CAETHG_RS01130 | -
L-Glutamate 5-semialdehyde:NAD+ oxidoreductase | H2O + NAD+ + L-Glutamate5-semialdehyde -> L-Glutamate + 2 H+ + NADH | cytosol_auto | 1.2.1.88, 1.5.1.12 | CAETHG_RS13235 and CAETHG_RS13230 | -
L-glutamate 5-semialdehyde dehydratase (spontaneous) | L-Glutamate5-semialdehyde -> H2O + H+ + 1-Pyrroline-5-carboxylate | cytosol_auto | - | CAETHG_RS13235 | -
L-Proline:NAD+ 5-oxidoreductase | NAD+ + L_Proline <-> H+ + NADH + 1-Pyrroline-5-carboxylate | cytosol_auto | 1.5.1.2 | CAETHG_RS07730 | -
L-Proline:NADP+ 5-oxidoreductase | H+ + NADPH + 1-Pyrroline-5-carboxylate -> NADP+ + L_Proline | cytosol_auto | 1.5.1.2 | CAETHG_RS07730 | -
L-Arginine iminohydrolase | L-Arginine + H2O -> Citrulline_e + NH3 | cytosol_auto | 3.5.3.6 | CAETHG_RS14855 | -
L-Arginine carboxy-lyase | L-Arginine + H+ -> CO2 + Agmatine | cytosol_auto | 4.1.1.19 | CAETHG_RS06350 | -
Agmatine iminohydrolase | H2O + Agmatine -> NH3 + N-Carbamoylputrescine | cytosol_auto | 3.5.3.12 | CAETHG_RS10145 | -

Subsystem: Arginine and proline metabolism